# Oxidative Phosphorylation (SMP0441418)

Organism: Neisseria meningitidis FAM18
Category: Metabolite Pathway / Metabolic
Propagated by homology from SMP0000936

## Description
The process of oxidative phosphorylation involves multiple interactions of ubiquinone with succinic acid, resulting in a fumaric acid and ubiquinol. Ubiquinone interacts with succinic acid through a succinate:quinone oxidoreductase resulting in a fumaric acid an ubiquinol. This enzyme has various cofactors, ferroheme b, 2FE-2S, FAD, and 3Fe-4S iron-sulfur cluster. Then 2 ubiquinol interact with oxygen and 4 hydrogen ion through a cytochrome bd-I terminal oxidase resulting in a 4 hydrogen ion transferred into the periplasmic space, 2 water returned into the cytoplasm and 2 ubiquinone, which stay in the inner membrane. The ubiquinone interacts with succinic acid through a succinate:quinone oxidoreductase resulting in a fumaric acid an ubiquinol. Then 2 ubiquinol interacts with oxygen and 4 hydrogen ion through a cytochrome bd-II terminal oxidase resulting in a 4 hydrogen ion transferred into the periplasmic space, 2 water returned into the cytoplasm and 2 ubiquinone, which stay in the inner membrane. The ubiquinone interacts with succinic acid through a succinate:quinone oxidoreductase resulting in a fumaric acid an ubiquinol. The 2 ubiquinol interact with oxygen and 8 hydrogen ion through a cytochrome bo terminal oxidase resulting in a 8 hydrogen ion transferred into the periplasmic space, 2 water returned into the cytoplasm and 2 ubiquinone, which stays in the inner membrane. The ubiquinone then interacts with 5 hydrogen ion through a NADH dependent ubiquinone oxidoreductase I resulting in NAD, hydrogen ion released into the periplasmic space and an ubiquinol. The ubiquinol is then processed reacting with oxygen, and 4 hydrogen through a ion cytochrome bd-I terminal oxidase resulting in 4 hydrogen ions released into the periplasmic space, 2 water molecules into the cytoplasm and 2 ubiquinones. The ubiquinone then interacts with 5 hydrogen ion through a NADH dependent ubiquinone oxidoreductase I resulting in NAD, hydrogen ion released into the periplasmic space and an ubiquinol. The 2 ubiquinol interact with oxygen and 8 hydrogen ion through a cytochrome bo terminal oxidase resulting in a 8 hydrogen ion transferred into the periplasmic space, 2 water returned into the cytoplasm and 2 ubiquinone, which stays in the inner membrane.